AGORA2 Enterococcus faecium UAA723, a genome-scale metabolic model of Enterococcus faecium UAA723: subsystems with one or two reactions

- 2-Hydroxymuconate ⇌ 4-Oxalocrotonate in the cytosol. 4-oxalocrotonate tautomerase (EC 5.3.2.6), encoded by SKG_RS12420.
- 2-Carboxy-2,5-dihydro-5-oxofuran-2-acetate + proton → 5-Oxo-4,5-dihydrofuran-2-acetate + Carbon dioxide in the cytosol. 4-carboxymuconolactone decarboxylase (EC 4.1.1.44), encoded by SKG_RS12645.
Subsystem: Benzoate degradation

- (S)-2-Acetolactate + proton → (R)-Acetoin + Carbon dioxide in the cytosol. acetolactate decarboxylase (EC 4.1.1.5), encoded by SKG_RS10725.
- (R)-Acetoin + Coenzyme A + Nicotinamide adenine dinucleotide ⇌ Acetaldehyde + Acetyl-CoA + proton + Nicotinamide adenine dinucleotide - reduced in the cytosol. acetoin dehydrogenase complex (EC 2.3.1.190), no gene assigned.
Subsystem: Butanoate metabolism

- acyl carrier protein + Acetyl-CoA ⇌ Acetyl-ACP + Coenzyme A in the cytosol. Acetyl Coenzyme A Acp Transacylase (EC 2.3.1.38), encoded by SKG_RS12310 and SKG_RS12330.
- acyl carrier protein + Malonyl-CoA ⇌ Coenzyme A + Malonyl-[acyl-carrier protein] in the cytosol. Malonyl Coenzyme A-Acp Transacylase (EC 2.3.1.85), encoded by SKG_RS12320 or SKG_RS05250.
Subsystem: Fatty acid oxidation

- (2-Aminoethyl)phosphonate + Pyruvate → L-alanine + Phosphonoacetaldehyde in the cytosol. 2 aminoethylphosphonate pyruvate transaminase (EC 2.6.1.37), encoded by SKG_RS12835.
Subsystem: Phosphonate and phosphinate metabolism

- L-ascorbate-6-phosphate + Water → 3-keto-L-gulonate-6-phosphate + proton in the cytosol. L-ascorbate 6-phosphate lactonase (EC 3.1.1.-), encoded by SKG_RS16110.
Subsystem: Ascorbate and aldarate metabolism

- Holocarboxylase (biotin covalent bound to Lys residue of apoC) + ATP + Bicarbonate → ADP + Carboxybiotin-carboxyl-carrier protein + proton + hydrogenphosphate in the cytosol. biotin-carboxyl-carrier-protein:carbon-dioxide ligase (ADP-forming), encoded by SKG_RS12335 and SKG_RS06470 and unknown gene and SKG_RS12345.
Subsystem: Biotin metabolism

- Coproporphyrinogen III + 2 proton + O2 → 2 Carbon dioxide + 2 Water + Protoporphyrinogen IX in the cytosol. Coproporphyrinogen Oxidase (O2 Required) (EC 1.3.3.3), encoded by SKG_RS13015.
Subsystem: Heme synthesis

- dTTP + D-Glucose 1-phosphate + proton → dTDP-glucose(2-) + Diphosphate in the cytosol. Glucose-1-Phosphate Thymidylyltransferase (EC 2.7.7.24), encoded by SKG_RS12020.
- dTDP-glucose(2-) → dTDP-4-dehydro-6-deoxy-alpha-D-glucose(2-) + Water in the cytosol. DTDPglucose 4, 6-Dehydratase (EC 4.2.1.46), encoded by SKG_RS12095 or SKG_RS12030.
Subsystem: Nucleotide sugar metabolism

- L-Glutamate 5-semialdehyde → 1-Pyrroline-5-carboxylate + Water + proton in the cytosol. L-Glutamate 5-Semialdehyde Dehydratase (Spontaneous), no gene assigned.
- Carbamoyl phosphate + Ornithine ⇌ L-citrulline + proton + hydrogenphosphate in the cytosol. ornithine carbamoyltransferase (EC 2.1.3.3), encoded by 1157461.3.1669_21.peg.
Subsystem: Urea cycle

- Water + Lactulose → D-Fructose + D-Galactose in the cytosol. B-galactosidase (Lactulose), encoded by 1157461.3.1768_13.peg or 1157461.3.1769_14.peg.
Subsystem: Heparan sulfate degradation

- ATP + L-glutamate + tRNA (Glu) → AMP + L-Glutamyl-tRNA(Glu) + Diphosphate in the cytosol. Glutamyl-tRNA synthetase (EC 6.1.1.17), encoded by SKG_RS06120.
Subsystem: tRNA Charging

- Carbon dioxide + Water ⇌ proton + Bicarbonate in the cytosol. Carboxylic Acid Dissociation (EC 4.2.1.1), no gene assigned.
Subsystem: Miscellaneous

- Water + selenomethionine ⇌ 2-Oxobutanoate + Methaneselenol + Ammonium in the cytosol. Cystathionine Gamma-Lyase (EC 4.4.1.1), encoded by 1157461.3.777.peg.
Subsystem: Selenoamino acid metabolism

- Water + Isochorismate → 2,3-Dihydro-2,3-dihydroxybenzoate + Pyruvate in the cytosol. isochorismatase (EC 3.3.2.1), encoded by SKG_RS13840 or SKG_RS08630.
Subsystem: Biosynthesis of siderophore group nonribosomal peptides

- Malonate + proton → Acetate + Carbon dioxide in the cytosol. Malonate decarboxylase (EC 4.1.1.89), encoded by SKG_RS05260 and unknown gene and SKG_RS05270 and SKG_RS05255 and SKG_RS05265 and unknown genes.
- Water + Peptide-L-methionine + Oxidized thioredoxin ⇌ Peptide-L-methionine (R)-S-oxide + Reduced thioredoxin in the cytosol. Peptide-methionine thioredoxin-disulfide S-oxidoreductase, encoded by SKG_RS04300.
Subsystem: Others

- Water + Phosphonoacetaldehyde → Acetaldehyde + hydrogenphosphate in the cytosol. phosphonoacetaldehyde hydrolase (EC 3.11.1.1), encoded by SKG_RS12825 or SKG_RS12830.
Subsystem: Aminophosphonate metabolism

- Water + Diphosphate → proton + 2 hydrogenphosphate in the cytosol. Inorganic Diphosphatase (EC 3.6.1.1), encoded by SKG_RS15610.
Subsystem: Oxidative phosphorylation

- ATP + Lipoate ⇌ lipoyl-AMP(1-) + Diphosphate in the cytosol. RE1944 (EC 2.3.1.65), encoded by SKG_RS11660.
Subsystem: Lipoate metabolism

- 2 proton + 2 superoxide → Hydrogen peroxide + O2 in the cytosol. Superoxide Dismutase (EC 1.15.1.1), encoded by SKG_RS12190.
- Hydrogen peroxide + Reduced thioredoxin → 2 Water + Oxidized thioredoxin in the cytosol. hydrogen peroxide reductase (thioredoxin) (EC 1.11.1.7), encoded by SKG_RS09650.
Subsystem: ROS detoxification

- proton + Nicotinamide adenine dinucleotide phosphate - reduced + Oxidized thioredoxin ⇌ Nicotinamide adenine dinucleotide phosphate + Reduced thioredoxin in the cytosol. Thioredoxin reductase (EC 1.8.1.9), encoded by SKG_RS08025 or SKG_RS10195.
Subsystem: Sulfur metabolism

- ATP + D-glycerate → 3-Phospho-D-glycerate + ADP + proton in the cytosol. ATP:(R)-Glycerate 3-Phosphotransferase Ec:2.7.1.31, encoded by SKG_RS13370 or SKG_RS09220 or SKG_RS06395.
Subsystem: Unassigned